One subsystem of Path2Models BMID000000141313, a genome-scale metabolic model of Xanthomonas oryzae pv. oryzae (strain MAFF 311018): 4 reactions and 6 genes.
The model assigns no subsystems; reactions are grouped by the KEGG pathway of their KEGG reaction, so a group may be only a fragment of its pathway. Arrows are two-way because the pipeline did not curate directions.

- H(+) + NADH(2-) + 3-oxoadipyl-CoA(5-) <-> 3-hydroxyadipyl-CoA + NAD(+) in the intracellular. (S)-3-hydroxyacyl-CoA:NAD+ oxidoreductase (EC 1.1.1.157, 1.1.1.35), encoded by XOO_1744 or MetaCyc_GIX9_1770_MONOMER or MetaCyc_GIX9_2430_MONOMER or MetaCyc_GIX9_2795_MONOMER.
- H2O + 2,3-didehydroadipoyl-CoA <-> 3-hydroxyadipyl-CoA in the intracellular. (3S)-3-hydroxyacyl-CoA hydro-lyase (EC 4.2.1.17), encoded by XOO_1744.
- H2O + NADP(+) + 6-oxohexanoate <-> 2 H(+) + adipate(2-) + NADPH in the intracellular. 6-oxohexanoate:NADP oxidoreductase (EC 1.2.1.4, 1.2.1.63), encoded by XOO_2978.
- H2O + hexano-6-lactone <-> H(+) + 6-hydroxyhexanoate in the intracellular. epsilon-Caprolactone lactonohydrolase (EC 3.1.1.-, 3.1.1.17), encoded by XOO_4033.

Subsystem: Caprolactam degradation